One subsystem of R_bromii_L263 (cumbof/muODE), a genome-scale metabolic model of an organism or community that the file does not name: 75 reactions and 6 genes.

1. Dodecanoyl-[acyl-carrier protein]:malonyl-CoA C-acyltransferase(decarboxylating, oxoacyl- and enoyl-reducing), EC 1.3.1.9
   H+ + NADH + (2E)-Dodecenoyl-[acp] => NAD + Dodecanoyl-ACP  (cytosol)
   Genes: NZ_DS480320_1_31 or NZ_DS480325_1_58

2. dodecanoyl-[acyl-carrier-protein]:malonyl-[acyl-carrier-protein] C-acyltransferase (decarboxylating), EC 2.3.1.179, 2.3.1.41
   H+ + Dodecanoyl-ACP + Malonyl-acyl-carrierprotein- => CO2 + 3-oxotetradecanoyl-acp + ACP  (cytosol)
   Genes: NZ_DS480320_1_31 or NZ_DS480320_1_8 or NZ_DS480321_1_60 or NZ_DS480323_1_7 or NZ_DS480325_1_175

3. (3R)-3-Hydroxytetradecanoyl-[acyl-carrier-protein]:NADP+ oxidoreductase, EC 1.1.1.100
   NADP + HMA <=> H+ + NADPH + 3-oxotetradecanoyl-acp  (cytosol)
   Genes: NZ_DS480320_1_31 or NZ_DS480325_1_175

4. (3R)-3-Hydroxybutanoyl-[acyl-carrier-protein] hydro-lyase, EC 4.2.1.59
   (R)-3-Hydroxybutanoyl-[acyl-carrier protein] => H2O + But-2-enoyl-[acyl-carrier protein]  (cytosol)

5. Butyryl-[acyl-carrier protein]:malonyl-CoA C-acyltransferase(decarboxylating, oxoacyl- and enoyl-reducing), EC 1.3.1.9
   H+ + NADH + But-2-enoyl-[acyl-carrier protein] => NAD + Butyryl-ACP  (cytosol)
   Genes: NZ_DS480320_1_31 or NZ_DS480325_1_58

6. butyryl-[acyl-carrier protein]:malonyl-[acyl-carrier-protein] C-acyltransferase (decarboxylating), EC 2.3.1.179, 2.3.1.41
   H+ + Butyryl-ACP + Malonyl-acyl-carrierprotein- => CO2 + 3-Oxohexanoyl-[acp] + ACP  (cytosol)
   Genes: NZ_DS480320_1_31 or NZ_DS480320_1_8 or NZ_DS480321_1_60 or NZ_DS480323_1_7 or NZ_DS480325_1_175

7. (3R)-3-Hydroxyhexanoyl-[acyl-carrier-protein]:NADP+ oxidoreductase, EC 1.1.1.100
   NADP + D-3-Hydroxyhexanoyl-[acp] <=> H+ + NADPH + 3-Oxohexanoyl-[acp]  (cytosol)
   Genes: NZ_DS480320_1_31 or NZ_DS480325_1_175

8. 3-hydroxyacyl-[acyl-carrier-protein] dehydratase (n-C4:0), EC 4.2.1.59
   (R)-3-Hydroxyacyl-[acyl-carrier protein] <=> H2O + But-2-enoyl-[acyl-carrier protein]  (cytosol)

9. (3R)-3-Hydroxybutanoyl-[acyl-carrier-protein] hydro-lyase, EC 2.3.1.85, 2.3.1.86
   D-3-Hydroxyhexanoyl-[acp] <=> H2O + (2E)-Hexenoyl-[acp]  (cytosol)
   Genes: NZ_DS480320_1_31 or NZ_DS480325_1_175

10. Hexanoyl-[acyl-carrier protein]:malonyl-CoA C-acyltransferase(decarboxylating, oxoacyl- and enoyl-reducing), EC 1.3.1.9
   H+ + NADH + (2E)-Hexenoyl-[acp] => NAD + Hexanoyl-ACP  (cytosol)
   Genes: NZ_DS480320_1_31 or NZ_DS480325_1_58

11. hexanoyl-[acyl-carrier protein]:malonyl-[acyl-carrier-protein] C-acyltransferase (decarboxylating), EC 2.3.1.179, 2.3.1.41
   H+ + Hexanoyl-ACP + Malonyl-acyl-carrierprotein- => CO2 + 3-oxooctanoyl-acp + ACP  (cytosol)
   Genes: NZ_DS480320_1_31 or NZ_DS480320_1_8 or NZ_DS480321_1_60 or NZ_DS480323_1_7 or NZ_DS480325_1_175

12. (3R)-3-Hydroxyoctanoyl-[acyl-carrier-protein]:NADP+ oxidoreductase, EC 1.1.1.100
   NADP + (R)-3-Hydroxyoctanoyl-[acyl-carrier protein] <=> H+ + NADPH + 3-oxooctanoyl-acp  (cytosol)
   Genes: NZ_DS480320_1_31 or NZ_DS480325_1_175

13. (3R)-3-Hydroxypalmitoyl-[acyl-carrier-protein] hydro-lyase, EC 2.3.1.85, 2.3.1.86
   R-3-hydroxypalmitoyl-acyl-carrierprotein- <=> H2O + (2E)-Hexadecenoyl-[acp]  (cytosol)
   Genes: NZ_DS480320_1_31 or NZ_DS480325_1_175

14. Hexadecanoyl-[acyl-carrier protein]:malonyl-CoA C-acyltransferase(decarboxylating, oxoacyl- and enoyl-reducing), EC 1.3.1.9
   H+ + NADH + (2E)-Hexadecenoyl-[acp] => NAD + hexadecanoyl-acp  (cytosol)
   Genes: NZ_DS480320_1_31 or NZ_DS480325_1_58

15. trans hexadecenoyl-[acp] reductase, EC 1.3.1.9
   H+ + NADH + (2E)-Hexadecenoyl-[acp] => NAD + Palmitoyl-ACP  (cytosol)
   Genes: NZ_DS480325_1_58

16. 3-oxoacyl-[acyl-carrier-protein] synthase (n-C18:0), EC 2.3.1.179, 2.3.1.41
   H+ + Malonyl-acyl-carrierprotein- + Palmitoyl-ACP => CO2 + ACP + 3-Oxooctadecanoyl-[acyl-carrier protein]  (cytosol)
   Genes: NZ_DS480321_1_60 or NZ_DS480323_1_7

17. 3-oxoacyl-[acyl-carrier-protein] reductase (n-C18:0), EC 1.1.1.100
   H+ + NADPH + 3-Oxooctadecanoyl-[acyl-carrier protein] <=> NADP + R-3-Hydroxyoctadecanoyl-acyl-carrierprotein-  (cytosol)
   Genes: NZ_DS480325_1_175

18. 3-hydroxyacyl-[acyl-carrier-protein] dehydratase (n-C18:0), EC 4.2.1.59
   R-3-Hydroxyoctadecanoyl-acyl-carrierprotein- => H2O + trans-octadec-2-enoyl-[acyl-carrier protein]  (cytosol)

19. (3R)-3-Hydroxybutanoyl-[acyl-carrier-protein] hydro-lyase, EC 2.3.1.85, 2.3.1.86
   (R)-3-Hydroxyoctanoyl-[acyl-carrier protein] => H2O + (2E)-Octenoyl-[acp]  (cytosol)
   Genes: NZ_DS480320_1_31 or NZ_DS480325_1_175

20. Octanoyl-[acyl-carrier protein]:malonyl-CoA C-acyltransferase(decarboxylating, oxoacyl- and enoyl-reducing), EC 1.3.1.9
   H+ + NADH + (2E)-Octenoyl-[acp] => NAD + Octanoyl-ACP  (cytosol)
   Genes: NZ_DS480320_1_31 or NZ_DS480325_1_58

21. Octanoyl-[acyl-carrier protein]:malonyl-[acyl-carrier-protein] C-acyltransferase (decarboxylating), EC 2.3.1.179, 2.3.1.41
   H+ + Octanoyl-ACP + Malonyl-acyl-carrierprotein- => CO2 + 3-oxodecanoyl-acp + ACP  (cytosol)
   Genes: NZ_DS480320_1_31 or NZ_DS480320_1_8 or NZ_DS480321_1_60 or NZ_DS480323_1_7 or NZ_DS480325_1_175

22. (3R)-3-Hydroxydecanoyl-[acyl-carrier-protein]:NADP+ oxidoreductase, EC 1.1.1.100
   H+ + NADPH + 3-oxodecanoyl-acp => NADP + (R)-3-Hydroxydecanoyl-[acyl-carrier protein]  (cytosol)
   Genes: NZ_DS480320_1_31 or NZ_DS480325_1_175

23. (3R)-3-Hydroxybutanoyl-[acyl-carrier-protein] hydro-lyase, EC 2.3.1.85, 2.3.1.86
   (R)-3-Hydroxydecanoyl-[acyl-carrier protein] <=> H2O + (2E)-Decenoyl-[acp]  (cytosol)
   Genes: NZ_DS480320_1_31 or NZ_DS480325_1_175

24. Decanoyl-[acyl-carrier protein]:malonyl-CoA C-acyltransferase(decarboxylating, oxoacyl- and enoyl-reducing), EC 1.3.1.9
   H+ + NADH + (2E)-Decenoyl-[acp] => NAD + Decanoyl-ACP  (cytosol)
   Genes: NZ_DS480320_1_31 or NZ_DS480325_1_58

25. Decanoyl-[acyl-carrier protein]:malonyl-[acyl-carrier-protein] C-acyltransferase (decarboxylating), EC 2.3.1.179, 2.3.1.41
   H+ + Decanoyl-ACP + Malonyl-acyl-carrierprotein- => CO2 + 3-oxododecanoyl-acp + ACP  (cytosol)
   Genes: NZ_DS480320_1_31 or NZ_DS480320_1_8 or NZ_DS480321_1_60 or NZ_DS480323_1_7 or NZ_DS480325_1_175

26. (3R)-3-Hydroxydodecanoyl-[acyl-carrier-protein]:NADP+ oxidoreductase, EC 1.1.1.100
   NADP + D-3-Hydroxydodecanoyl-[acp] <=> H+ + NADPH + 3-oxododecanoyl-acp  (cytosol)
   Genes: NZ_DS480320_1_31 or NZ_DS480325_1_175

27. (3R)-3-Hydroxypalmitoyl-[acyl-carrier-protein] hydro-lyase, EC 2.3.1.85, 2.3.1.86
   HMA <=> H2O + (2E)-Tetradecenoyl-[acp]  (cytosol)
   Genes: NZ_DS480320_1_31 or NZ_DS480325_1_175

28. Tetradecanoyl-[acyl-carrier protein]:malonyl-CoA C-acyltransferase(decarboxylating, oxoacyl- and enoyl-reducing), EC 1.3.1.9
   H+ + NADH + (2E)-Tetradecenoyl-[acp] => NAD + Myristoyl-ACP  (cytosol)
   Genes: NZ_DS480320_1_31 or NZ_DS480325_1_58

29. Tetradecanoyl-[acyl-carrier protein]:malonyl-[acyl-carrier-protein] C-acyltransferase (decarboxylating), EC 2.3.1.179, 2.3.1.41
   H+ + Myristoyl-ACP + Malonyl-acyl-carrierprotein- => CO2 + 3-oxohexadecanoyl-acp + ACP  (cytosol)
   Genes: NZ_DS480320_1_31 or NZ_DS480320_1_8 or NZ_DS480321_1_60 or NZ_DS480323_1_7 or NZ_DS480325_1_175

30. (3R)-3-Hydroxypalmitoyl-[acyl-carrier-protein]:NADP+ oxidoreductase, EC 1.1.1.100
   NADP + R-3-hydroxypalmitoyl-acyl-carrierprotein- <=> H+ + NADPH + 3-oxohexadecanoyl-acp  (cytosol)
   Genes: NZ_DS480320_1_31 or NZ_DS480325_1_175

31. (3R)-3-Hydroxybutanoyl-[acyl-carrier protein]:NADP+ oxidoreductase, EC 1.1.1.100
   NADP + (R)-3-Hydroxybutanoyl-[acyl-carrier protein] <=> H+ + NADPH + Acetoacetyl-ACP  (cytosol)
   Genes: NZ_DS480320_1_31 or NZ_DS480325_1_175

32. Acyl-[acyl-carrier-protein]:malonyl-[acyl-carrier-protein] C-acyltransferase (decarboxylating), EC 2.3.1.179, 2.3.1.41
   H+ + Malonyl-acyl-carrierprotein- + Acetyl-ACP => CO2 + Acetoacetyl-ACP + ACP  (cytosol)
   Genes: NZ_DS480320_1_31 or NZ_DS480320_1_8 or NZ_DS480321_1_60 or NZ_DS480323_1_7 or NZ_DS480325_1_175

33. 4-methyl-3-oxo-hexanoyl-ACP:NADP+ oxidoreductase, EC 1.1.1.100
   H+ + NADPH + 4-methyl-3-oxo-hexanoyl-ACP <=> NADP + 4-methyl-3-hydroxy-hexanoyl-ACP  (cytosol)
   Genes: NZ_DS480325_1_175

34. 6-methyl-3-oxo-octanoyl-ACP:NADP+ oxidoreductase, EC 1.1.1.100
   H+ + NADPH + 6-methyl-3-oxo-octanoyl-ACP <=> NADP + 6-methyl-3-hydroxy-octanoyl-ACP  (cytosol)
   Genes: NZ_DS480325_1_175

35. 8-methyl-3-oxo-decanoyl-ACP:NADP+ oxidoreductase, EC 1.1.1.100
   H+ + NADPH + 8-methyl-3-oxo-decanoyl-ACP <=> NADP + 8-methyl-3-hydroxy-decanoyl-ACP  (cytosol)
   Genes: NZ_DS480325_1_175

36. 10-methyl-3-oxo-dodecanoyl-ACP:NADP+ oxidoreductase, EC 1.1.1.100
   H+ + NADPH + 10-methyl-3-oxo-dodecanoyl-ACP <=> NADP + 10-methyl-3-hydroxy-dodecanoyl-ACP  (cytosol)
   Genes: NZ_DS480325_1_175

37. 12-methyl-3-oxo-tetra-decanoyl-ACP:NADP+ oxidoreductase, EC 1.1.1.100
   H+ + NADPH + 12-methyl-3-oxo-tetra-decanoyl-ACP <=> NADP + 12-methyl-3-hydroxy-tetra-decanoyl-ACP  (cytosol)
   Genes: NZ_DS480325_1_175

38. 14-methyl-3-oxo-hexa-decanoyl-ACP:NADP+ oxidoreductase, EC 1.1.1.100
   H+ + NADPH + 14-methyl-3-oxo-hexa-decanoyl-ACP <=> NADP + 14-methyl-3-hydroxy-hexa-decanoyl-ACP  (cytosol)
   Genes: NZ_DS480325_1_175

39. 5-methyl-3-oxo-hexanoyl-ACP:NADP+ oxidoreductase, EC 1.1.1.100
   H+ + NADPH + 5-methyl-3-oxo-hexanoyl-ACP <=> NADP + 5-methyl-3-hydroxy-hexanoyl-ACP  (cytosol)
   Genes: NZ_DS480325_1_175

40. 7-methyl-3-oxo-octanoyl-ACP:NADP+ oxidoreductase, EC 1.1.1.100
   H+ + NADPH + 7-methyl-3-oxo-octanoyl-ACP <=> NADP + 7-methyl-3-hydroxy-octanoyl-ACP  (cytosol)
   Genes: NZ_DS480325_1_175

41. 9-methyl-3-oxo-decanoyl-ACP:NADP+ oxidoreductase, EC 1.1.1.100
   H+ + NADPH + 9-methyl-3-oxo-decanoyl-ACP <=> NADP + 9-methyl-3-hydroxy-decanoyl-ACP  (cytosol)
   Genes: NZ_DS480325_1_175

42. 11-methyl-3-oxo-dodecanoyl-ACP:NADP+ oxidoreductase, EC 1.1.1.100
   H+ + NADPH + 11-methyl-3-oxo-dodecanoyl-ACP <=> NADP + 11-methyl-3-hydroxy-dodecanoyl-ACP  (cytosol)
   Genes: NZ_DS480325_1_175

43. 13-methyl-3-oxo-tetra-decanoyl-ACP:NADP+ oxidoreductase, EC 1.1.1.100
   H+ + NADPH + 13-methyl-3-oxo-tetra-decanoyl-ACP <=> NADP + 13-methyl-3-hydroxy-tetra-decanoyl-ACP  (cytosol)
   Genes: NZ_DS480325_1_175

44. 15-methyl-3-oxo-hexa-decanoyl-ACP:NADP+ oxidoreductase, EC 1.1.1.100
   H+ + NADPH + 15-methyl-3-oxo-hexa-decanoyl-ACP <=> NADP + 15-methyl-3-hydroxy-hexa-decanoyl-ACP  (cytosol)
   Genes: NZ_DS480325_1_175

45. 4-methyl-3-oxo-pentanoyl-ACP:NADP+ oxidoreductase, EC 1.1.1.100
   H+ + NADPH + 4-methyl-3-oxo-pentanoyl-ACP <=> NADP + 4-methyl-3-hydroxy-pentanoyl-ACP  (cytosol)
   Genes: NZ_DS480325_1_175

46. 6-methyl-3-oxo-heptanoyl-ACP:NADP+ oxidoreductase, EC 1.1.1.100
   H+ + NADPH + 6-methyl-3-oxo-heptanoyl-ACP <=> NADP + 6-methyl-3-hydroxy-heptanoyl-ACP  (cytosol)
   Genes: NZ_DS480325_1_175

47. 8-methyl-3-oxo-nonanoyl-ACP:NADP+ oxidoreductase, EC 1.1.1.100
   H+ + NADPH + 8-methyl-3-oxo-nonanoyl-ACP <=> NADP + 8-methyl-3-hydroxy-nonanoyl-ACP  (cytosol)
   Genes: NZ_DS480325_1_175

48. 10-methyl-3-oxo-undecanoyl-ACP:NADP+ oxidoreductase, EC 1.1.1.100
   H+ + NADPH + 10-methyl-3-oxo-undecanoyl-ACP <=> NADP + 10-methyl-3-hydroxy-undecanoyl-ACP  (cytosol)
   Genes: NZ_DS480325_1_175

49. 12-methyl-3-oxo-tridecanoyl-ACP:NADP+ oxidoreductase, EC 1.1.1.100
   H+ + NADPH + 12-methyl-3-oxo-tridecanoyl-ACP <=> NADP + 12-methyl-3-hydroxy-tridecanoyl-ACP  (cytosol)
   Genes: NZ_DS480325_1_175

50. 14-methyl-3-oxo-pentadecanoyl-ACP:NADP+ oxidoreductase, EC 1.1.1.100
   H+ + NADPH + 14-methyl-3-oxo-pentadecanoyl-ACP <=> NADP + 14-methyl-3-hydroxy-pentadecanoyl-ACP  (cytosol)
   Genes: NZ_DS480325_1_175

51. 3-Hydroxyoctodecanoyl-ACP:NADP+ oxidoreductase, EC 1.1.1.100
   H+ + NADPH + 3-Oxooctodecanoyl-ACP <=> NADP + 3-Hydroxyoctodecanoyl-ACP  (cytosol)
   Genes: NZ_DS480325_1_175

52. acyl-[acyl-carrier-protein]:NAD+ oxidoreductase, EC 1.3.1.9
   H+ + NADH + trans-2,3-Dehydroacyl-[acyl-carrier protein] => NAD + Acyl-[acyl-carrier protein]  (cytosol)
   Genes: NZ_DS480325_1_58

53. (3R)-3-Hydroxypalmitoyl-[acyl-carrier protein] hydro-lyase, EC 4.2.1.59
   R-3-hydroxypalmitoyl-acyl-carrierprotein- <=> H2O + 2-Hexadecenoyl-[acyl-carrier protein]  (cytosol)

54. rxn07579, EC 1.3.1.9
   H+ + NADH + (2E)-Octadecenoyl-[acp] => NAD + Stearoyl-[acyl-carrier protein]  (cytosol)
   Genes: NZ_DS480325_1_58

55. 3-oxoacyl-[acyl-carrier-protein] synthase (n-C12:1), EC 2.3.1.179, 2.3.1.41
   H+ + Malonyl-acyl-carrierprotein- + cis-dec-3-enoyl-[acyl-carrier protein] => CO2 + ACP + 3-oxo-cis-dodec-5-enoyl-[acyl-carrier protein]  (cytosol)
   Genes: NZ_DS480321_1_60 or NZ_DS480323_1_7

56. 3-oxoacyl-[acyl-carrier-protein] reductase (n-C12:1), EC 1.1.1.100
   H+ + NADPH + 3-oxo-cis-dodec-5-enoyl-[acyl-carrier protein] <=> NADP + (R)-3-hydroxy-cis-dodec-5-enoyl-[acyl-carrier protein]  (cytosol)
   Genes: NZ_DS480325_1_175

57. 3-hydroxyacyl-[acyl-carrier-protein] dehydratase (n-C12:1), EC 4.2.1.59
   (R)-3-hydroxy-cis-dodec-5-enoyl-[acyl-carrier protein] => H2O + trans-3-cis-5-dodecenoyl-[acyl-carrier protein]  (cytosol)

58. enoyl-[acyl-carrier-protein] reductase (NADH) (n-C12:1), EC 1.3.1.9
   H+ + NADH + trans-3-cis-5-dodecenoyl-[acyl-carrier protein] <=> NAD + cis-dodec-5-enoyl-[acyl-carrier protein]  (cytosol)
   Genes: NZ_DS480325_1_58

59. 3-oxoacyl-[acyl-carrier-protein] synthase (n-C14:1), EC 2.3.1.179, 2.3.1.41
   H+ + Malonyl-acyl-carrierprotein- + cis-dodec-5-enoyl-[acyl-carrier protein] => CO2 + ACP + 3-oxo-cis-myristol-7-eoyl-[acyl-carrier protein]  (cytosol)
   Genes: NZ_DS480321_1_60 or NZ_DS480323_1_7

60. 3-oxoacyl-[acyl-carrier-protein] reductase (n-C14:1), EC 1.1.1.100
   H+ + NADPH + 3-oxo-cis-myristol-7-eoyl-[acyl-carrier protein] <=> NADP + (R)-3-hydroxy-cis-myristol-7-eoyl-[acyl-carrier protein]  (cytosol)
   Genes: NZ_DS480325_1_175

61. 3-hydroxyacyl-[acyl-carrier-protein] dehydratase (n-C14:1), EC 4.2.1.59
   (R)-3-hydroxy-cis-myristol-7-eoyl-[acyl-carrier protein] => H2O + trans-3-cis-7-myristoleoyl-[acyl-carrier protein]  (cytosol)

62. enoyl-[acyl-carrier-protein] reductase (NADH) (n-C14:1), EC 1.3.1.9
   H+ + NADH + trans-3-cis-7-myristoleoyl-[acyl-carrier protein] <=> NAD + Tetradecenoyl-ACP  (cytosol)
   Genes: NZ_DS480325_1_58

63. 3-oxoacyl-[acyl-carrier-protein] synthase (n-C16:1), EC 2.3.1.179, 2.3.1.41
   H+ + Malonyl-acyl-carrierprotein- + Tetradecenoyl-ACP => CO2 + ACP + 3-oxo-cis-palm-9-eoyl-[acyl-carrier protein]  (cytosol)
   Genes: NZ_DS480321_1_60 or NZ_DS480323_1_7

64. 3-oxoacyl-[acyl-carrier-protein] reductase (n-C16:1), EC 1.1.1.100
   H+ + NADPH + 3-oxo-cis-palm-9-eoyl-[acyl-carrier protein] <=> NADP + (R)-3-hydroxy-cis-palm-9-eoyl-[acyl-carrier protein]  (cytosol)
   Genes: NZ_DS480325_1_175

65. 3-hydroxyacyl-[acyl-carrier-protein] dehydratase (n-C16:1), EC 4.2.1.59
   (R)-3-hydroxy-cis-palm-9-eoyl-[acyl-carrier protein] => H2O + trans-3-cis-9-palmitoleoyl-[acyl-carrier protein]  (cytosol)

66. enoyl-[acyl-carrier-protein] reductase (NADH) (n-C16:1), EC 1.3.1.9
   H+ + NADH + trans-3-cis-9-palmitoleoyl-[acyl-carrier protein] <=> NAD + Hexadecenoyl-ACP  (cytosol)
   Genes: NZ_DS480325_1_58

67. 3-oxoacyl-[acyl-carrier-protein] synthase (n-C18:1), EC 2.3.1.179, 2.3.1.41
   H+ + Malonyl-acyl-carrierprotein- + Hexadecenoyl-ACP => CO2 + ACP + 3-oxo-cis-vacc-11-enoyl-[acyl-carrier protein]  (cytosol)
   Genes: NZ_DS480321_1_60 or NZ_DS480323_1_7

68. 3-oxoacyl-[acyl-carrier-protein] reductase (n-C18:1), EC 1.1.1.100
   H+ + NADPH + 3-oxo-cis-vacc-11-enoyl-[acyl-carrier protein] <=> NADP + (R)-3-hydroxy-cis-vacc-11-enoyl-[acyl-carrier protein]  (cytosol)
   Genes: NZ_DS480325_1_175

69. 3-hydroxyacyl-[acyl-carrier-protein] dehydratase (n-C18:1), EC 4.2.1.59
   (R)-3-hydroxy-cis-vacc-11-enoyl-[acyl-carrier protein] => H2O + trans-3-cis-11-vacceoyl-[acyl-carrier protein]  (cytosol)

70. enoyl-[acyl-carrier-protein] reductase (NADH) (n-C18:1), EC 1.3.1.9
   H+ + NADH + trans-3-cis-11-vacceoyl-[acyl-carrier protein] <=> NAD + Octadecenoyl-ACP  (cytosol)
   Genes: NZ_DS480325_1_58

71. b-ketoacyl synthetase (Iso-C14:0), EC 2.3.1.179, 2.3.1.41
   12 H+ + 8 NADPH + 4 Malonyl-acyl-carrierprotein- + Iso-C6:0 ACP => 4 H2O + 4 CO2 + 8 NADP + 4 ACP + Iso-C14:0 ACP  (cytosol)
   Genes: NZ_DS480321_1_60 or NZ_DS480323_1_7

72. b-ketoacyl synthetase (Iso-C15:0), EC 2.3.1.179, 2.3.1.41
   12 H+ + 8 NADPH + 4 Malonyl-acyl-carrierprotein- + Iso-C7:0 ACP => 4 H2O + 4 CO2 + 8 NADP + 4 ACP + iso-C15:0 ACP  (cytosol)
   Genes: NZ_DS480321_1_60 or NZ_DS480323_1_7

73. b-ketoacyl synthetase (C15:0), EC 2.3.1.179, 2.3.1.41
   15 H+ + 10 NADPH + 5 Malonyl-acyl-carrierprotein- + Fatty Acid (n-C5:0 ACP) => 5 H2O + 5 CO2 + 10 NADP + 5 ACP + pentadecanoyl-ACP (n-C15:0ACP)  (cytosol)
   Genes: NZ_DS480321_1_60 or NZ_DS480323_1_7

74. b-ketoacyl synthetase (Iso-C16:0), EC 2.3.1.179, 2.3.1.41
   15 H+ + 10 NADPH + 5 Malonyl-acyl-carrierprotein- + Iso-C6:0 ACP => 5 H2O + 5 CO2 + 10 NADP + 5 ACP + Iso-C16:0 ACP  (cytosol)
   Genes: NZ_DS480321_1_60 or NZ_DS480323_1_7

75. b-ketoacyl synthetase (C17:0), EC 2.3.1.179, 2.3.1.41
   18 H+ + 12 NADPH + 6 Malonyl-acyl-carrierprotein- + Fatty Acid (n-C5:0 ACP) => 6 H2O + 6 CO2 + 12 NADP + 6 ACP + heptadecanoyl-ACP (n-C17:0ACP)  (cytosol)
   Genes: NZ_DS480321_1_60 or NZ_DS480323_1_7

Subsystem: (5Z)-dodecenoate biosynthesis I